# De Novo Triacylglycerol Biosynthesis TG(18:2(9Z,12Z)/18:3(9Z,12Z,15Z)/22:2(13Z,16Z)) (SMP0090704, PW091724)

Organism: Rattus norvegicus
Category: Metabolic

## Summary
A triglyceride (TG, triacylglycerol, TAG, or triacylglyceride) is an ester derived from glycerol and three fatty acids. Triglycerides are the main constituents of body fat in humans and other animals, as well as vegetable fat. They are also present in the blood to enable the bidirectional transference of adipose fat and blood glucose from the liver, and are a major component of human skin oils (Wikipedia). De novo biosynthesis of triglycerides is also known as the phosphatidic acid pathway, and it is mainly associated with the liver and adipose tissue. All membrane-localized enzymes are coloured dark green in the image. First, dihydroxyacetone phosphate (or glycerone phosphate) from glycolysis is used by the cytosolic enzyme glycerol-3-phosphate dehydrogenase [NAD(+)] to synthesize sn-glycerol 3-phosphate. Second, the mitochondrial outer membrane enzyme glycerol-3-phosphate acyltransferase esterifies an acyl-group to the sn-1 position of sn-glycerol 3-phosphate to form 1-acyl-sn-glycerol 3-phosphate (lysophosphatidic acid or LPA). The next three steps are localized to the endoplasmic reticulum membrane. The enzyme 1-acyl-sn-glycerol-3-phosphate acyltransferase converts LPA into phosphatidic acid (1,2-diacyl-sn-glycerol 3-phosphate) by esterifying an acyl-group to the sn-2 position of the glycerol backbone. Next, magnesium-dependent phosphatidate phosphatase catalyzes the conversion of phosphatidic acid into diacylglycerol. Last, the enzyme diacylglycerol O-acyltransferase synthesizes triacylglycerol from diacylglycerol and a fatty acyl-CoA.

## Proteins
Glycerol-3-phosphate dehydrogenase [NAD(+)] (Gpd1l, D3ZAP9); Glycerol-3-phosphate acyltransferase 2, mitochondrial (Gpat2, D3ZI76); 1-acylglycerol-3-phosphate O-acyltransferase 1; Lipin 2; Diacylglycerol O-acyltransferase 1 (Dgat1, Q9ERM3)

## Metabolites
Coenzyme A; DG(18:2(9Z,12Z)/18:3(9Z,12Z,15Z)/0:0); Dihydroxyacetone phosphate; Docosadienoyl-CoA; Glycerol 3-phosphate; Hydrogen Ion; LPA(18:2(9Z,12Z)/0:0); Linoleoyl-CoA; NAD; NADH; PA(18:2(9Z,12Z)/18:3(9Z,12Z,15Z)); Phosphate; TG(18:2(9Z,12Z)/18:3(9Z,12Z,15Z)/22:2(13Z,16Z)); Water; alpha-Linolenoyl-CoA

## Reactions and transport
1. NADH + Dihydroxyacetone phosphate + Hydrogen Ion => NAD + Glycerol 3-phosphate; catalyst: Glycerol-3-phosphate dehydrogenase [NAD(+)], cytoplasmic (Gpd1l)
2. Linoleoyl-CoA + Glycerol 3-phosphate => Coenzyme A + LPA(18:2(9Z,12Z)/0:0); catalyst: Glycerol-3-phosphate acyltransferase 2, mitochondrial (Gpat2)
3. Transport: LPA(18:2(9Z,12Z)/0:0) [Mitochondrial Outer Membrane] => LPA(18:2(9Z,12Z)/0:0) [Endoplasmic Reticulum Membrane]
4. alpha-Linolenoyl-CoA + LPA(18:2(9Z,12Z)/0:0) => Coenzyme A + PA(18:2(9Z,12Z)/18:3(9Z,12Z,15Z)); catalyst: 1-acylglycerol-3-phosphate O-acyltransferase 1
5. PA(18:2(9Z,12Z)/18:3(9Z,12Z,15Z)) + Water => DG(18:2(9Z,12Z)/18:3(9Z,12Z,15Z)/0:0) + Phosphate; catalyst: Lipin 2
6. DG(18:2(9Z,12Z)/18:3(9Z,12Z,15Z)/0:0) + Docosadienoyl-CoA => Coenzyme A + TG(18:2(9Z,12Z)/18:3(9Z,12Z,15Z)/22:2(13Z,16Z)); catalyst: Diacylglycerol O-acyltransferase (Dgat1)

## Linked pathways
Glycolysis via Dihydroxyacetone phosphate